Porphyrin and chlorophyll metabolism in an organism or community that the file does not name
Subsystem of Ruminiclostridium_2 (cgj-tang/MAMBO_MCMC_run), a genome-scale metabolic model of an organism or community that the file does not name. It holds 38 reactions and 15 genes.
The model file names no subsystems; reactions are grouped by the subsystem or pathway that their identifiers have in BiGG, VMH, KEGG or MetaCyc, so a group may be only a fragment of its pathway.

1. Nicotinate-nucleotide:dimethylbenzimidazole, EC 2.4.2.21
   Nicotinate ribonucleotide + Dimethylbenzimidazole ⇌ H+ + Niacin + alpha-Ribazole 5'-phosphate  (cytosol_0)
   Genes: kb|g.1249.peg.3321

2. alpha-ribazole 5-phosphate phosphatase, EC 3.1.3.73
   H2O + alpha-Ribazole 5'-phosphate → Phosphate + H+ + alpha-Ribazole  (cytosol_0)
   Genes: unknown gene

3. Adenosylcobalamin 5'-phosphate synthase, EC 2.7.8.26
   alpha-Ribazole + Adenosylcobinamide-GDP → GMP + Calomide  (cytosol_0)
   Genes: unknown gene

4. cob(I)alamin adenosyltransferase, EC 2.5.1.17
   ATP + Cbl ⇌ Calomide + Triphosphate  (cytosol_0)
   Genes: kb|g.1249.peg.432

5. ATP:cobinamide Cobeta-adenosyltransferase, EC 2.5.1.17
   ATP + Cobinamide ⇌ Triphosphate + Adenosyl cobinamide  (cytosol_0)
   Genes: kb|g.1249.peg.432

6. ATP:cob(I)yrinic acid-a,c-diamide Cobeta-adenosyltransferase, EC 2.5.1.17
   ATP + Cob(I)yrinate diamide ⇌ Triphosphate + Adenosyl cobyrinate diamide  (cytosol_0)
   Genes: kb|g.1249.peg.432

7. rxn04413, EC 2.7.1.156
   GTP + Adenosyl cobinamide ⇌ GDP + H+ + Adenosyl cobinamide phosphate  (cytosol_0)
   Genes: kb|g.1249.peg.3135

8. Adenosyl cobinamide phosphate guanyltransferase, EC 2.7.7.62
   GTP + H+ + Adenosyl cobinamide phosphate ⇌ PPi + Adenosylcobinamide-GDP  (cytosol_0)
   Genes: kb|g.1249.peg.3135

9. Adenosyl cobinamide kinase, EC 2.7.1.156
   ATP + Adenosyl cobinamide ⇌ ADP + H+ + Adenosyl cobinamide phosphate  (cytosol_0)
   Genes: kb|g.1249.peg.3135

10. adenosylcobyric acid:(R)-1-aminopropan-2-yl phosphate ligase, EC 6.3.1.10
   ADP + Phosphate + 2 H+ + Adenosyl cobinamide phosphate → ATP + (R)-1-Aminopropan-2-yl phosphate + Adenosylcobyric acid  (cytosol_0)
   Genes: unknown gene

11. L-threonine-O-3-phosphate carboxy-lyase, EC 4.1.1.81
   H+ + L-Threonine phosphate ⇌ CO2 + (R)-1-Aminopropan-2-yl phosphate  (cytosol_0)
   Genes: kb|g.1249.peg.471

12. adenosylcobyric acid synthase (glutamine-hydrolysing), EC 6.3.5.10
   4 ADP + 4 Phosphate + 4 L-Glutamate + 4 H+ + Adenosylcobyric acid → 4 H2O + 4 ATP + 4 L-Glutamine + Adenosyl cobyrinate diamide  (cytosol_0)
   Genes: unknown gene

13. precorrin-8X methylmutase, EC 5.4.1.2, 5.4.99.60
   Cobalt-precorrin 8 ⇌ Cobyrinate  (cytosol_0)
   Genes: kb|g.1249.peg.965

14. 5-Aminolevulinate hydro-lyase(adding 5-aminolevulinate and, EC 4.2.1.24
   2 5-Aminolevulinate ⇌ 2 H2O + H+ + Porphobilinogen  (cytosol_0)
   Genes: kb|g.1249.peg.454

15. Porphobilinogen ammonia-lyase (polymerizing), EC 2.5.1.61, 4.3.1.8
   H2O + 4 Porphobilinogen ⇌ 4 NH3 + Hydroxymethylbilane  (cytosol_0)
   Genes: kb|g.1249.peg.561

16. Hydroxymethylbilane hydro-lyase(cyclizing), EC 4.2.1.75
   Hydroxymethylbilane ⇌ H2O + UroporphyrinogenIII  (cytosol_0)
   Genes: kb|g.1249.peg.419

17. S-Adenosyl-L-methionine:uroporphyrin-III C-methyltransferase, EC 2.1.1.107
   2 S-Adenosyl-L-methionine + UroporphyrinogenIII ⇌ 2 S-Adenosyl-homocysteine + 2 H+ + Precorrin 2  (cytosol_0)
   Genes: kb|g.1249.peg.419

18. S-Adenosyl-L-methionine:precorrin-4 C20-methyltransferase, EC 2.1.1.130
   S-Adenosyl-L-methionine + H+ + Precorrin 2 ⇌ S-Adenosyl-homocysteine + Precorrin 3A  (cytosol_0)
   Genes: kb|g.1249.peg.453

19. S-adenosyl-L-methionine:precorrin-4 C11 methyltransferase, EC 2.1.1.133
   S-Adenosyl-L-methionine + Precorrin 4 ⇌ S-Adenosyl-homocysteine + H+ + Precorrin 5  (cytosol_0)
   Genes: kb|g.1249.peg.992

20. cobalt-precorrin-4 methyltransferase, EC 2.1.1.133
   S-Adenosyl-L-methionine + Cobalt-precorrin 4 ⇌ S-Adenosyl-homocysteine + Cobalt-precorrin 5  (cytosol_0)
   Genes: kb|g.1249.peg.992

21. Precorrin 5 <=> Precorrin 6X, EC 2.1.1.152
   S-Adenosyl-homocysteine + Acetate + 2 H+ + Precorrin 6A → H2O + S-Adenosyl-L-methionine + Precorrin 5  (cytosol_0)
   Genes: unknown gene

22. S-Adenosyl-L-methionine:1-precorrin-6Y C5,15-methyltransferase, EC 2.1.1.132
   CO2 + 2 S-Adenosyl-homocysteine + 2 H+ + Precorrin 8 → 2 S-Adenosyl-L-methionine + Precorrin 6B  (cytosol_0)
   Genes: unknown gene

23. precorrin-6Y:NADP+ oxidoreductase, EC 1.3.1.54
   NADP + Precorrin 6B → NADPH + H+ + Precorrin 6A  (cytosol_0)
   Genes: unknown gene

24. S-Adenosyl-L-methionine:precorrin-3B C17-methyltransferase, EC 2.1.1.131
   S-Adenosyl-homocysteine + 2 H+ + Precorrin 4 → S-Adenosyl-L-methionine + Precorrin 3B  (cytosol_0)
   Genes: unknown gene

25. S-Adenosyl-L-methionine:uroporphyrin-III C-methyltransferase, EC 1.3.1.76
   NAD + Precorrin 2 ⇌ NADH + H+ + Sirohydrochlorin  (cytosol_0)
   Genes: (kb|g.1249.peg.419) or (kb|g.1249.peg.665)

26. S-Adenosyl-L-methionine:uroporphyrin-III C-methyltransferase, EC 4.99.1.4
   Sirohydrochlorin + Fe2+ → 2 H+ + Siroheme  (cytosol_0)
   Genes: unknown gene

27. Uroporphyrinogen-III carboxy-lyase, EC 4.1.1.37
   4 H+ + UroporphyrinogenIII → 4 CO2 + CoproporphyrinogenIII  (cytosol_0)
   Genes: unknown gene

28. Coproporphyrinogen:oxygen oxidoreductase(decarboxylating), EC 1.3.3.3
   O2 + 2 H+ + CoproporphyrinogenIII ⇌ 2 H2O + 2 CO2 + ProtoporphyrinogenIX  (cytosol_0)
   Genes: kb|g.1249.peg.1557

29. Protoporphyrinogen-IX:oxygen oxidoreductase, EC 1.3.3.4
   3 O2 + 2 ProtoporphyrinogenIX → 6 H2O + 2 Protoporphyrin  (cytosol_0)
   Genes: unknown gene

30. Protoporphyrin ferro-lyase, EC 4.99.1.1
   Protoporphyrin + Fe2+ → Heme + 2 H+  (cytosol_0)
   Genes: unknown gene

31. (S)-4-Amino-5-oxopentanoate 4,5-aminomutase, EC 5.4.3.8
   5-Aminolevulinate ⇌ L-Glutamate1-semialdehyde  (cytosol_0)
   Genes: kb|g.1249.peg.345

32. L-glutamate-semialdehyde: NADP+, EC 1.2.1.70
   NADPH + H+ + L-Glutamyl-tRNA-Glu ⇌ NADP + L-Glutamate1-semialdehyde + tRNA-Glu  (cytosol_0)
   Genes: kb|g.1249.peg.705

33. L-Glutamate:tRNA(Glu) ligase (AMP-forming), EC 6.1.1.17, 6.1.1.24
   ATP + L-Glutamate + H+ + tRNA-Glu ⇌ PPi + AMP + L-Glutamyl-tRNA-Glu  (cytosol_0)
   Genes: kb|g.1249.peg.1246

34. Precorrin 8X 11,12-methylmutase, EC 5.4.1.2, 5.4.99.61
   H+ + Precorrin 8 ⇌ Hydrogenobyrinate  (cytosol_0)
   Genes: kb|g.1249.peg.965

35. Fe(II):oxygen oxidoreductase, EC 1.16.3.1
   2 H2O + 4 fe3 → O2 + 4 H+ + 4 Fe2+  (cytosol_0)
   Genes: unknown gene

36. threonine-phosphate synthase, EC 2.7.1.-, 2.7.1.177
   ADP + L-Threonine phosphate → ATP + L-Threonine  (cytosol_0)
   Genes: unknown gene

37. cobaltochelatase, EC 6.6.1.2
   ADP + Phosphate + 2 H+ + Cob(II)yrinate diamide → H2O + ATP + Co2+ + Hydrogenobyrinate diamide  (cytosol_0)
   Genes: unknown gene

38. rxn06887, EC 6.3.5.9
   2 ADP + 2 Phosphate + 2 L-Glutamate + 2 H+ + Hydrogenobyrinate diamide → 2 H2O + 2 ATP + 2 L-Glutamine + Hydrogenobyrinate  (cytosol_0)
   Genes: unknown gene

Genes: kb|g.1249.peg.453, kb|g.1249.peg.3321, kb|g.1249.peg.965, kb|g.1249.peg.454, kb|g.1249.peg.3135, kb|g.1249.peg.992, kb|g.1249.peg.432, kb|g.1249.peg.419, kb|g.1249.peg.665, kb|g.1249.peg.345, kb|g.1249.peg.471, kb|g.1249.peg.561, kb|g.1249.peg.705, kb|g.1249.peg.1246, kb|g.1249.peg.1557